A KEGG organism pathway
Organism: Escherichia coli O157:H7 EDL933 (EHEC) (Prokaryotes > Bacteria > Enterobacteria > Escherichia)
Derived from the reference map by orthology, which does not show that the pathway is active here.

## Reactions
  2-Hydroxy-2,4-pentadienoate => 4-Hydroxy-2-oxopentanoate. 2-Hydroxy-2,4-pentadienoate + H2O <=> 4-Hydroxy-2-oxopentanoate (R02601, EC 4.2.1.80). Catalysed by 2-keto-4-pentenoate hydratase: mhpD (Z0448).
  4-Hydroxy-2-oxopentanoate => Pyruvate + Acetaldehyde. Acetaldehyde + Pyruvate <=> 4-Hydroxy-2-oxopentanoate (R00750, EC 4.1.3.39). Catalysed by 4-hydroxy 2-oxovalerate aldolase: mhpE (Z0452).
  Acetaldehyde => Acetyl-CoA. Acetaldehyde + CoA + NAD+ <=> Acetyl-CoA + NADH + H+ (R00228, EC 1.2.1.10). Catalysed by acetaldehyde dehydrogenase: mhpF (Z0450).
  2-Hydroxymuconate <=> gamma-Oxalocrotonate (R03966, EC 5.3.2.6). Catalysed by 4-oxalocrotonate tautomerase: ydcE (Z2252).

The pathway described above: Dioxin degradation - Escherichia coli O157:H7 EDL933 (EHEC)
KEGG pathway ece00621
Class: Metabolism > Xenobiotics biodegradation and metabolism
